iSFxv_1172 (pascalaldo/bigg_models_data): Reactions with no subsystem
Organism: an organism or community that the file does not name
19 reactions and 24 genes.

- 0.000223 10-Formyltetrahydrofolate [cytosol] + 2.6e-05 [2Fe-2S] iron-sulfur cluster [cytosol] + 0.000223 2-Octaprenyl-6-hydroxyphenol [cytosol] + 0.00026 [4Fe-4S] iron-sulfur cluster [cytosol] + 0.513689 L-Alanine [cytosol] + 0.000223 S-Adenosyl-L-methionine [cytosol] + 0.295792 L-Arginine [cytosol] + 0.241055 L-Asparagine [cytosol] + 0.241055 L-Aspartate [cytosol] + 54.1248 ATP [cytosol] + 0.000122 bis-molybdopterin guanine dinucleotide [cytosol] + 2e-06 Biotin [cytosol] + 0.005205 Calcium [cytosol] + 0.005205 Chloride [cytosol] + 0.000576 CoA [cytosol] + 2.5e-05 Co2+ [cytosol] + 0.133508 CTP [cytosol] + 0.000709 Cu2+ [cytosol] + 0.09158 L-Cysteine [cytosol] + 0.026166 dATP [cytosol] + 0.027017 dCTP [cytosol] + 0.027017 dGTP [cytosol] + 0.026166 dTTP [cytosol] + 0.000223 FAD [cytosol] + 0.006715 Fe2+ [cytosol] + 0.007808 Fe3+ [cytosol] + 0.26316 L-Glutamine [cytosol] + 0.26316 L-Glutamate [cytosol] + 0.612638 Glycine [cytosol] + 0.215096 GTP [cytosol] + 48.6015 H2O [cytosol] + 0.094738 L-Histidine [cytosol] + 0.290529 L-Isoleucine [cytosol] + 0.195193 potassium [cytosol] + 0.019456 KDO(2)-lipid IV(A) [extracellular space] + 0.450531 L-Leucine [cytosol] + 0.343161 L-Lysine [cytosol] + 0.153686 L-Methionine [cytosol] + 0.008675 magnesium [cytosol] + 0.000223 5,10-Methylenetetrahydrofolate [cytosol] + 0.000691 Mn2+ [cytosol] + 7e-06 Molybdate [cytosol] + 0.013894 two disacharide linked murein units, pentapeptide crosslinked tetrapeptide (A2pm->D-ala) (middle of chain) [periplasm] + 0.001831 NAD+ [cytosol] + 0.000447 NADP+ [cytosol] + 0.013013 Ammonium [cytosol] + 0.000323 nickel [cytosol] + 0.017868 phosphatidylethanolamine (dihexadecanoyl, n-C16:0) [cytosol] + 0.045946 phosphatidylethanolamine (dihexadecanoyl, n-C16:0) [periplasm] + 0.054154 phosphatidylethanolamine (dihexadec-9enoyl, n-C16:1) [cytosol] + 0.02106 phosphatidylethanolamine (dihexadec-9enoyl, n-C16:1) [periplasm] + 0.185265 L-Phenylalanine [cytosol] + 0.000223 Protoheme [cytosol] + 0.221055 L-Proline [cytosol] + 0.000223 Pyridoxal 5'-phosphate [cytosol] + 0.000223 Riboflavin [cytosol] + 0.215792 L-Serine [cytosol] + 0.000223 Siroheme [cytosol] + 0.004338 Sulfate [cytosol] + 0.000223 5,6,7,8-Tetrahydrofolate [cytosol] + 0.000223 Thiamine diphosphate [cytosol] + 0.253687 L-Threonine [cytosol] + 0.056843 L-Tryptophan [cytosol] + 0.137896 L-Tyrosine [cytosol] + 5.5e-05 Undecaprenyl diphosphate [cytosol] + 0.144104 UTP [cytosol] + 0.423162 L-Valine [cytosol] + 0.000341 Zinc [cytosol] => 53.95 ADP [cytosol] + 53.95 H+ [cytosol] + 53.9457 Phosphate [cytosol] + 0.773903 Diphosphate [cytosol]. E. coli biomass objective function (iJO1366) - core - with 53.95 GAM estimate, no gene assigned.
- protein disulfide isomerase II (oxidized) + 2 Reduced glutathione => protein disulfide isomerase II (reduced) + Oxidized glutathione in the periplasm. DsbC:glutathione thiotransferase, encoded by SFxv_3158.
- fused thiol:disulfide interchange protein (oxidized) + Reduced thioredoxin => fused thiol:disulfide interchange protein (reduced) + Oxidized thioredoxin in the cytosol. DsbD reductase, encoded by (SFxv_4679 and SFxv_2901) or (SFxv_4679 and SFxv_4200).
- periplasmic disulfide isomerase/thiol-disulphide oxidase (oxidized) + 2 Reduced glutathione => periplasmic disulfide isomerase/thiol-disulphide oxidase (reduced) + Oxidized glutathione in the periplasm. DsbG:glutathione thiotransferase, encoded by SFxv_0576.
- glutaredoxin (oxidized) + 2 Reduced glutathione => glutaredoxin (reduced) + Oxidized glutathione in the cytosol. glutaredoxin reductase (EC 1.8.4.2), encoded by SFxv_1218 or SFxv_3977 or SFxv_1890 or SFxv_0871.
- L-Lactate + Ubiquinone-8 => Pyruvate + Ubiquinol-8 in the cytosol. L-Lactate dehydrogenase (ubiquinone), encoded by SFxv_3972 or (SFxv_0275 and SFxv_0274 and SFxv_0273).
- L-Lactate + Menaquinone 8 => Menaquinol 8 + Pyruvate in the cytosol. L-Lactate dehydrogenase (menaquinone), encoded by SFxv_3972 or (SFxv_0275 and SFxv_0274 and SFxv_0273).
- 0.000223 10-Formyltetrahydrofolate [cytosol] + 0.000223 2-Demethylmenaquinol 8 [cytosol] + 2.5e-05 [2Fe-2S] iron-sulfur cluster [cytosol] + 0.000248 [4Fe-4S] iron-sulfur cluster [cytosol] + 0.000223 5-Methyltetrahydrofolate [cytosol] + 0.000279 Acetyl-CoA [cytosol] + 0.000223 Adenosylcobalamin [cytosol] + 0.499149 L-Alanine [cytosol] + 0.000223 S-Adenosyl-L-methionine [cytosol] + 0.28742 L-Arginine [cytosol] + 0.234232 L-Asparagine [cytosol] + 0.234232 L-Aspartate [cytosol] + 54.12 ATP [cytosol] + 0.000116 bis-molybdopterin guanine dinucleotide [cytosol] + 2e-06 Biotin [cytosol] + 0.004952 Calcium [cytosol] + 0.000223 chorismate [cytosol] + 0.004952 Chloride [cytosol] + 0.002944 cardiolipin (tetrahexadecanoyl, n-C16:0) [periplasm] + 0.00229 cardiolipin (tetrahexadec-9-enoyl, n-C16:1) [periplasm] + 0.00118 cardiolipin (tetraoctadec-11-enoyl, n-C18:1) [periplasm] + 0.000168 CoA [cytosol] + 2.4e-05 Co2+ [cytosol] + 0.008151 core oligosaccharide lipid A [extracellular space] + 0.129799 CTP [cytosol] + 0.000674 Cu2+ [cytosol] + 0.088988 L-Cysteine [cytosol] + 0.024805 dATP [cytosol] + 0.025612 dCTP [cytosol] + 0.025612 dGTP [cytosol] + 0.024805 dTTP [cytosol] + 0.000223 Enterochelin [cytosol] + 0.000223 FAD [cytosol] + 0.006388 Fe2+ [cytosol] + 0.007428 Fe3+ [cytosol] + 0.255712 L-Glutamine [cytosol] + 0.255712 L-Glutamate [cytosol] + 0.595297 Glycine [cytosol] + 0.154187 Glycogen [cytosol] + 0.000223 Reduced glutathione [cytosol] + 0.209121 GTP [cytosol] + 48.7529 H2O [cytosol] + 0.000223 Heme O [cytosol] + 0.092056 L-Histidine [cytosol] + 0.282306 L-Isoleucine [cytosol] + 0.18569 potassium [cytosol] + 0.437778 L-Leucine [cytosol] + 3e-06 lipoate (protein bound) [cytosol] + 0.333448 L-Lysine [cytosol] + 3.1e-05 Malonyl-CoA [cytosol] + 0.149336 L-Methionine [cytosol] + 0.008253 magnesium [cytosol] + 0.000223 5,10-Methylenetetrahydrofolate [cytosol] + 0.000658 Mn2+ [cytosol] + 7e-06 Molybdate [cytosol] + 7e-06 molybdopterin cytosine dinucleotide [cytosol] + 7e-06 molybdopterin guanine dinucleotide [cytosol] + 0.000223 Menaquinol 8 [cytosol] + 0.001345 two linked disacharide tripeptide murein units (uncrosslinked, middle of chain) [periplasm] + 0.000605 two disacharide linked murein units, tripeptide crosslinked tetrapeptide (A2pm->D-ala) (middle of chain) [periplasm] + 0.005381 two linked disacharide tetrapeptide murein units (uncrosslinked, middle of chain) [periplasm] + 0.005448 two disacharide linked murein units, tetrapeptide corsslinked tetrapeptide (A2pm->D-ala) (middle of chain) [periplasm] + 0.000673 three disacharide linked murein units (tetrapeptide crosslinked tetrapeptide (A2pm->D-ala) & tetrapeptide corsslinked tetrapeptide (A2pm->D-ala)) (middle of chain) [periplasm] + 0.001787 NAD+ [cytosol] + 4.5e-05 NADH [cytosol] + 0.000112 NADP+ [cytosol] + 0.000335 NADPH [cytosol] + 0.012379 Ammonium [cytosol] + 0.000307 nickel [cytosol] + 0.012366 phosphatidylethanolamine (dihexadecanoyl, n-C16:0) [cytosol] + 0.031798 phosphatidylethanolamine (dihexadecanoyl, n-C16:0) [periplasm] + 0.009618 phosphatidylethanolamine (dihexadec-9enoyl, n-C16:1) [cytosol] + 0.024732 phosphatidylethanolamine (dihexadec-9enoyl, n-C16:1) [periplasm] + 0.004957 phosphatidylethanolamine (dioctadec-11-enoyl, n-C18:1) [cytosol] + 0.012747 phosphatidylethanolamine (dioctadec-11-enoyl, n-C18:1) [periplasm] + 0.005707 Phosphatidylglycerol (dihexadecanoyl, n-C16:0) [cytosol] + 0.004892 Phosphatidylglycerol (dihexadecanoyl, n-C16:0) [periplasm] + 0.004439 Phosphatidylglycerol (dihexadec-9-enoyl, n-C16:1) [cytosol] + 0.003805 Phosphatidylglycerol (dihexadec-9-enoyl, n-C16:1) [periplasm] + 0.002288 Phosphatidylglycerol (dioctadec-11-enoyl, n-C18:1) [cytosol] + 0.001961 Phosphatidylglycerol (dioctadec-11-enoyl, n-C18:1) [periplasm] + 0.180021 L-Phenylalanine [cytosol] + 0.000223 Protoheme [cytosol] + 0.214798 L-Proline [cytosol] + 0.03327 Putrescine [cytosol] + 0.000223 Pyridoxal 5'-phosphate [cytosol] + 0.000223 Ubiquinol-8 [cytosol] + 0.000223 Riboflavin [cytosol] + 0.209684 L-Serine [cytosol] + 0.000223 Siroheme [cytosol] + 0.004126 Sulfate [cytosol] + 0.006744 Spermidine [cytosol] + 9.8e-05 Succinyl-CoA [cytosol] + 0.000223 5,6,7,8-Tetrahydrofolate [cytosol] + 0.000223 Thiamine diphosphate [cytosol] + 0.246506 L-Threonine [cytosol] + 0.055234 L-Tryptophan [cytosol] + 0.133993 L-Tyrosine [cytosol] + 5.5e-05 Undecaprenyl diphosphate [cytosol] + 0.140101 UTP [cytosol] + 0.411184 L-Valine [cytosol] + 0.000324 Zinc [cytosol] => 53.95 ADP [cytosol] + 53.95 H+ [cytosol] + 53.9459 Phosphate [cytosol] + 0.749831 Diphosphate [cytosol]. E. coli biomass objective function (iJO1366) - WT - with 53.95 GAM estimate, no gene assigned.
- H2O + Phosphonate => H2 + Phosphate in the periplasm. Phosphonate hydrogenase (periplasm), encoded by SFxv_0243.
- 2 H+ + 2 Superoxide anion => Hydrogen peroxide + O2 in the periplasm. superoxide dismutase (EC 1.15.1.1), encoded by SFxv_1876. Closed in the default model.
- H2O + Urocanate => 4-Imidazolone-5-propanoate in the cytosol. urocanate hydratase, no gene assigned. Closed in the default model.
- flavodoxin-oxidized + H+ + NADPH => flavodoxin-reduced + NADP+ in the cytosol. flavodoxin reductase NADPH (EC 1.19.1.1, 1.19.1.), encoded by (SFxv_0671 and SFxv_4363) or (SFxv_3160 and SFxv_4363).
- 2 Reduced glutathione + Hydrogen peroxide => Oxidized glutathione + 2 H2O in the cytosol. glutathione peroxidase, encoded by SFxv_1704.
- Octadecenoyl-CoA (n-C18:1CoA) => trans-Octadec-2-enoyl-CoA in the cytosol. Octadecenoyl coa cis trans isomerization, encoded by SFxv_4275.
- FAD + H+ + NADH => FADH2 + NAD+ in the cytosol. Flavin NAD P H reductase, encoded by SFxv_4767.
- Tetradecenoyl-CoA (n-C14:1CoA) => trans-Tetradec-2-enoyl-CoA in the cytosol. tetradecenoyl coa cis trans isomerization, encoded by SFxv_4275.
- ATP + dAMP <=> ADP + dADP in the cytosol. adenylate kinase, encoded by SFxv_0464.
- 2-Hydroxyhepta-2-4-dienedioate + H2O <=> 2,4-Dihydroxyhept-2-enedioate in the cytosol. 2-oxo-hept-3-ene-1,7-dioate hydratase, encoded by SFxv_4774.
- H2O + Sucrose 6-phosphate => D-Fructose + D-Glucose 6-phosphate in the cytosol. beta-fructofuranosidase, encoded by SFxv_2675.

Genes: SFxv_3158, SFxv_4679, SFxv_2901, SFxv_4200, SFxv_0576, SFxv_1218, SFxv_3977, SFxv_1890, SFxv_0871, SFxv_3972, SFxv_0275, SFxv_0274, SFxv_0273, SFxv_0243, SFxv_1876, SFxv_0671, SFxv_4363, SFxv_3160, SFxv_1704, SFxv_4275, SFxv_4767, SFxv_0464, SFxv_4774, SFxv_2675